filtered-Reactions.tbl (DriesClose/Validation-PaRMMoSaHN): EXC-STARCH-N27
Organism: an organism or community that the file does not name
4 reactions and 17 genes.

reaction | equation | compartment | EC | gene rule | PMID
rxn00062_c0: ATP phosphohydrolase (protein-secreting) | H2O + ATP → Phosphate + H+ + ADP | cytosol | 7.1.2.2, 3.6.3.14 | (BCPNCO_14665 and BCPNCO_14675) or BCPNCO_03545 or BCPNCO_08085 or BCPNCO_08355 or BCPNCO_08820 or BCPNCO_11130 or BCPNCO_11895 or BCPNCO_12245 or BCPNCO_14115 or BCPNCO_14120 or BCPNCO_16770 or BCPNCO_17450 or BCPNCO_19485 | -
rxn05170_c0: Maltose-ABC transport | H2O [cytosol] + ATP [cytosol] + Maltose [extracellular space] → Phosphate [cytosol] + H+ [cytosol] + ADP [cytosol] + Maltose [cytosol] | several | 3.6.3.18, 3.6.3.19, 3.A.1.1.- | BCPNCO_04455 or BCPNCO_16550 | -
rxn90043_c0: Pullulanase (exo, acting on n27-Starch with 3 alpha1-4 bonds) | starch (n=27, 3xalpha1-6, 23xalpha1-4)-e0 + 3 H2O → Maltooctaose-e0 + Maltotridecaose-e0 + 2 Amylotriose | extracellular space | 3.2.1.41, 3.2.1.69 | BCPNCO_13745 | -
rxn90044_c0: Pullulanase (exo, acting on n19-Starch with 3 alpha1-4 bonds) | 3 H2O + starch (n=19, 3xalpha1-6, 15xalpha1-4)-e0 → 2 D-Glucose + Maltohexaose-e0 + Maltoundecaose-e0 | extracellular space | 3.2.1.41, 3.2.1.69 | BCPNCO_13745 | -

Genes: BCPNCO_14665, BCPNCO_14675, BCPNCO_03545, BCPNCO_08085, BCPNCO_08355, BCPNCO_08820, BCPNCO_11130, BCPNCO_11895, BCPNCO_12245, BCPNCO_14115, BCPNCO_14120, BCPNCO_16770, BCPNCO_17450, BCPNCO_19485, BCPNCO_04455, BCPNCO_16550, BCPNCO_13745